Lysine degradation in an organism or community that the file does not name
Subsystem of TBE6-bin-02_model_KBase_model (celawson87/reverseEcology), a genome-scale metabolic model of an organism or community that the file does not name. It holds 4 reactions and 4 genes.
The model file names no subsystems; reactions are grouped by the subsystem or pathway that their identifiers have in BiGG, VMH, KEGG or MetaCyc, so a group may be only a fragment of its pathway.

1. 6-Amino-2-oxohexanoate cyclation
   2-Oxo-6-aminocaproate → H2O + H+ + delta1-Piperideine-2-carboxylate  (cytosol_0)
   Genes: unknown gene

2. Butanoyl-CoA:(acceptor) 2,3-oxidoreductase, EC 1.3.1.44, 1.3.8.1
   NADH + H+ + Crotonyl-CoA → NAD + Butyryl-CoA  (cytosol_0)
   Genes: TBE6-bin-02.genome.CDS.4107 or TBE6-bin-02.genome.CDS.3459

3. N2 D 1 carboxylethyl L lysine NADP oxidoreductase L lysine forming, EC 1.5.1.16
   H2O + NADP + Lysopine ⇌ NADPH + Pyruvate + L-Lysine + H+  (cytosol_0)
   Genes: TBE6-bin-02.genome.CDS.4954

4. L lysine carboxy lyase cadaverine forming, EC 4.1.1.18
   L-Lysine + H+ → CO2 + Cadaverine  (cytosol_0)
   Genes: TBE6-bin-02.genome.CDS.3964

Genes: TBE6-bin-02.genome.CDS.3964, TBE6-bin-02.genome.CDS.4107, TBE6-bin-02.genome.CDS.3459, TBE6-bin-02.genome.CDS.4954